One subsystem of Clostridium_innocuum_HFG2 (aitorres2/Analysis-of-Metabolic-Interactions-in-a-Synthetic-Consortium-Including-Butyrogenic-Gut-Microbes), a genome-scale metabolic model of [Clostridium] innocuum: 4 reactions and 9 genes.

reaction | equation | compartment | EC | gene rule | PMID
L-Glutamine amidohydrolase | H2O + L-Glutamine => NH3 + L-Glutamate | cytosol | 6.3.5.5, 2.7.2.9 | ((contig_5_85193_81993 or contig_5_92579_89373) and (contig_5_86265_85210 or contig_5_93654_92584) and contig_58_94568_96121) or contig_11_145840_144155 | -
L-Aspartate:tRNA(Asp) ligase (AMP-forming) | ATP + L-Aspartate + tRNA(Asp) <=> PPi + H+ + AMP + L-Aspartyl-tRNA(Asp) | cytosol | 6.1.1.12 | contig_3_195965_194223 | -
L-Aspartate:tRNAAsn ligase (AMP-forming) | ATP + L-Aspartate + tRNA(Asn) => PPi + H+ + AMP + Asp-tRNA(Asn) | cytosol | 6.1.1.23 | contig_3_195965_194223 | -
asparaginyl-tRNA synthase (glutamine-hydrolysing) | 2 H2O + ATP + L-Glutamine + Asp-tRNA(Asn) => Phosphate + 2 H+ + ADP + L-Glutamate + L-Asparagine + tRNA(Asn) | cytosol | 6.3.5.6 | contig_7_112496_111270 and contig_7_111240_109822 | -

Genes: contig_5_85193_81993, contig_5_92579_89373, contig_5_86265_85210, contig_5_93654_92584, contig_58_94568_96121, contig_11_145840_144155, contig_3_195965_194223, contig_7_112496_111270, contig_7_111240_109822

Subsystem: L-asparagine biosynthesis III (tRNA-dependent)